Miscellaneous in Streptococcus mutans TCI 152
Subsystem of AGORA2 Streptococcus mutans TCI 152, a genome-scale metabolic model of Streptococcus mutans TCI 152, version 2.01. It holds 7 reactions and 11 genes.

reaction | equation | compartment | EC | gene rule | PMID
AMDH: Amide hydrolase | Amide + H2O ⇌ R total + Ammonium | cytosol | - | WP_002273647.1 | -
GLYALDPP: D-Glyceraldehyde 3-phosphate phosphatase | L-arginine + Glyceraldehyde 3-phosphate ⇌ H+ + L-N2-(2-Carboxyethyl)arginine + phosphate | cytosol | - | K7K_RS0106640 or K7K_RS0106855 or WP_002273074.1 or WP_002266964.1 | -
H2CO3D: Carboxylic Acid Dissociation | CO2 + H2O ⇌ H+ + Bicarbonate | cytosol | 4.2.1.1 | (K7K_RS0101350 or K7K_RS0106940 or I6L88_RS01765) or WP_002262519.1 | -
OHNADOR: alcohol:NAD+ oxidoreductase | 2-Hydroxymethylnaphthalene + NAD+ ⇌ 2-Naphthaldehyde + H+ + NADH | cytosol | - | K7K_RS0108095 or K7K_RS0100610 | -
OHOR: alcohol:NAD+ oxidoreductase | 1-Hydroxymethylnaphthalene + NAD+ ⇌ 1-Naphthaldehyde + H+ + NADH | cytosol | - | K7K_RS0108095 or K7K_RS0100610 | -
POHNADOR: primary_alcohol:NAD+ oxidoreductase | Primary alcohol + NAD+ ⇌ Aldehyde + H+ + NADH | cytosol | - | K7K_RS0100610 or K7K_RS0108095 | -
SOHOR: Secondary_alcohol:NAD+ oxidoreductase | Secondary alcohol + NAD+ ⇌ H+ + Ketone + NADH | cytosol | - | K7K_RS0108095 or K7K_RS0100610 | -